ModelinRefCondition_3mob_c (bgoli/cbmpy-dev): Carotenoid biosynthesis
Organism: an organism or community that the file does not name
13 reactions.
The model file names no subsystems; reactions are grouped by the subsystem or pathway that their identifiers have in BiGG, VMH, KEGG or MetaCyc, so a group may be only a fragment of its pathway.

reaction | equation | compartment | EC | gene rule | PMID
PHYTES: Geranylgeranyl-diphosphate_geranylgeranyl-diphosphate geranylgeranyltransferase | 2 Geranylgeranyl diphosphate => Diphosphate + Prephytoene diphosphate | cytosol | 2.5.1.32, 2.5.1.99 | - | -
PHYTES2: prephytoene diphosphate_geranylgeranyl-diphosphategeranylgeranyltransferase | Prephytoene diphosphate => Diphosphate + Phytoene | cytosol | - | - | -
PHYTEDH1: Phytoene dehydrogenase | NAD+ + Phytoene => H+ + NADH + Phytofluene | cytosol | - | - | -
PHYTFDH2: Phytofluene dehydrogenase(2) | NADP+ + Phytofluene => H+ + NADPH + zeta-Carotene | cytosol | - | - | -
ZCAROTDH1: zeta-carotene desaturase | H+ + O2 + NADPH + zeta-Carotene => 2 H2O + NADP+ + Neurosporene | cytosol | - | - | -
ZCAROTDH2: zeta-carotene desaturase(2) | H+ + O2 + NADPH + Neurosporene => 2 H2O + NADP+ + Lycopene | cytosol | - | - | -
LYCOPC: Lycopene cyclase | Lycopene => gamma-Carotene | cytosol | 5.5.1.19 | - | -
GCATENEC: gamma carotene bcyclase | gamma-Carotene => beta-Carotene | cytosol | 5.5.1.19 | - | -
BCAROKE: beta-carotene ketolase | O2 + beta-Carotene => H2O + Echinenone | cytosol | 1.13.99, 1.14.99 | - | -
BCAROHX: beta-carotene hydroxylase | H+ + O2 + NADPH + beta-Carotene => H2O + NADP+ + beta-Cryptoxanthin | cytosol | - | - | -
BCAROHX2: beta-carotene hydroxylase | H+ + O2 + NADPH + beta-Cryptoxanthin => H2O + NADP+ + Zeaxanthin | cytosol | - | - | -
PHYTFDH1: Phytofluene dehydrogenase | NAD+ + Phytofluene => H+ + NADH + zeta-Carotene | cytosol | - | - | -
PHYTEDH2: Phytoene dehydrogenase(2) | NADP+ + Phytoene => H+ + NADPH + Phytofluene | cytosol | - | - | -